Cofactor and Prosthetic Group Biosynthesis, Queuosine biosynthesis in an organism or community that the file does not name
Subsystem of AP024503 (sDiegoMart/coralme), a genome-scale metabolic model of an organism or community that the file does not name. It holds 9 reactions and 3 genes.
The model file names no subsystems; reactions are grouped by the subsystem or pathway that their identifiers have in BiGG, VMH, KEGG or MetaCyc, so a group may be only a fragment of its pathway.

- 7-aminomethyl-7-deazaguanine + TRNA(Asp) → Guanine + TRNA Asp preQ1 modified in the cytosol. TRNA guanosine34 transglycosylase  trnaasp (EC 2.4.2.29), encoded by G_PA14_14600.
- S-Adenosyl-L-methionine + TRNA Asp preQ1 modified → 2 H+ + Adenine + L-Methionine + Trnaasp epoxyqueuosine34 in the cytosol. S adenosylmethioninetRNA ribosyltransferase isomerase  trnaasp (EC 2.4.99.17), encoded by G_PA14_14590.
- H+ + NADH + Trnaasp epoxyqueuosine34 → H2O + NAD+ + TRNA asp queuosine34 in the cytosol. Epoxyqueuosine reductase  trnaasp (EC 1.17.99.6), encoded by G_PA14_65400.
- TRNA(Tyr) + 7-aminomethyl-7-deazaguanine → Guanine + TRNA Tyr preQ1 modified in the cytosol. TRNA guanosine34 transglycosylase  trnatyr (EC 2.4.2.29), encoded by G_PA14_14600.
- S-Adenosyl-L-methionine + TRNA Tyr preQ1 modified → 2 H+ + Adenine + L-Methionine + Trnatyr epoxyqueuosine34 in the cytosol. S adenosylmethioninetRNA ribosyltransferase isomerase  trnatyr (EC 2.4.99.17), encoded by G_PA14_14590.
- H+ + NADH + Trnatyr epoxyqueuosine34 → H2O + NAD+ + TRNA tyr queuosine34 in the cytosol. Epoxyqueuosine reductase  trnatyr (EC 1.17.99.6), encoded by G_PA14_65400.
- TRNA(His) + 7-aminomethyl-7-deazaguanine → Guanine + L Histidyl tRNA His preQ1 modified in the cytosol. TRNA guanosine34 transglycosylase  trnahis (EC 2.4.2.29), encoded by G_PA14_14600.
- S-Adenosyl-L-methionine + L Histidyl tRNA His preQ1 modified → 2 H+ + Adenine + L-Methionine + L Histidyl tRNA His epoxyqueuosine34 in the cytosol. S adenosylmethioninetRNA ribosyltransferase isomerase  trnahis (EC 2.4.99.17), encoded by G_PA14_14590.
- H+ + NADH + L Histidyl tRNA His epoxyqueuosine34 → H2O + NAD+ + L Histidyl tRNA His queuosine34 in the cytosol. Epoxyqueuosine reductase  trnahis (EC 1.17.99.6), encoded by G_PA14_65400.